Nicotinate and nicotinamide metabolism in Legionella pneumophila subsp. pneumophila (strain Philadelphia 1 / ATCC 33152 / DSM 7513)
Subsystem of Path2Models BMID000000140877, a genome-scale metabolic model of Legionella pneumophila subsp. pneumophila (strain Philadelphia 1 / ATCC 33152 / DSM 7513). It holds 15 reactions and 13 genes.
The model assigns no subsystems; reactions are grouped by the KEGG pathway of their KEGG reaction, so a group may be only a fragment of its pathway. Arrows are two-way because the pipeline did not curate directions.

1. L-aspartate:oxygen oxidoreductase, EC 1.4.3.16
   H(+) + hydrogen peroxide + Iminoaspartate ⇌ dioxygen + L-aspartate(1-)  (intracellular)
   Genes: lpg0800

2. L-aspartate:NADP+ oxidoreductase (deaminating), EC 1.4.1.21
   H(+) + H(+) + Iminoaspartate + NADPH ⇌ L-aspartate(1-) + NADP(+)  (intracellular)
   Genes: lpg0800

3. L-aspartate:NAD+ oxidoreductase (deaminating), EC 1.4.1.21
   H(+) + H(+) + NADH(2-) + Iminoaspartate ⇌ L-aspartate(1-) + NAD(+)  (intracellular)
   Genes: lpg0800

4. Deamido-NAD+:L-glutamine amido-ligase (AMP-forming), EC 6.3.1.5, 6.3.5.1
   H2O + ATP + deamido-NAD(2-) + L-glutamine zwitterion ⇌ H(+) + diphosphate(3-) + AMP + NAD(+) + L-glutamate  (intracellular)
   Genes: lpg0734

5. ATP:nicotinamide-nucleotide adenylyltransferase, EC 2.7.7.1, 2.7.7.18
   H(+) + ATP + beta-nicotinamide D-ribonucleotide ⇌ diphosphate(3-) + NAD(+)  (intracellular)
   Genes: lpg1345

6. ATP:NAD+ 2'-phosphotransferase, EC 2.7.1.23
   H(+) + NADP(+) + ADP ⇌ ATP + NAD(+)  (intracellular)
   Genes: lpg2823 or lpg0874 or lpg0875 or lpg0876

7. NADPH:NAD+ oxidoreductase, EC 1.6.1.1, 1.6.1.2
   NADPH + NAD(+) ⇌ NADH(2-) + NADP(+)  (intracellular)
   Genes: lpg0876 or lpg0874 or lpg0875 or lpg2823

8. deamido-NAD+:ammonia ligase (AMP-forming), EC 6.3.1.5, 6.3.5.1
   H(+) + diphosphate(3-) + AMP + NAD(+) ⇌ NH4(+) + ATP + deamido-NAD(2-)  (intracellular)
   Genes: lpg0734

9. ATP:nicotinamide-nucleotide adenylyltransferase, EC 2.7.7.1, 2.7.7.18
   H(+) + nicotinate beta-D-ribonucleotide + ATP ⇌ diphosphate(3-) + deamido-NAD(2-)  (intracellular)
   Genes: lpg1345

10. Nicotinate-nucleotide:pyrophosphate phosphoribosyltransferase (carboxylating), EC 2.4.2.19
   2 H(+) + 5-phosphoribosyl diphosphate + quinolinate(2-) ⇌ diphosphate(3-) + CO(2) + nicotinate beta-D-ribonucleotide  (intracellular)
   Genes: lpg0807

11. Nicotinate D-ribonucleotide phosphohydrolase, EC 3.1.3.5
   nicotinate beta-D-ribonucleotide + H2O ⇌ beta-D-ribosylnicotinate + phosphate  (intracellular)
   Genes: lpg1282 or lpg2677

12. Nicotinate D-ribonucleotide:diphosphate phosphoribosyltransferase, EC 2.4.2.11
   H(+) + nicotinate + 5-phosphoribosyl diphosphate ⇌ diphosphate(3-) + nicotinate beta-D-ribonucleotide  (intracellular)
   Genes: lpg0270

13. Nicotinamide amidohydrolase, EC 3.5.1.19
   H2O + nicotinamide ⇌ NH4(+) + nicotinate  (intracellular)
   Genes: lpg0271

14. glycerone phosphate:iminosuccinate alkyltransferase (cyclizing), EC 2.5.1.72
   Iminoaspartate + glycerone phosphate ⇌ 2 H2O + quinolinate(2-) + phosphate  (intracellular)
   Genes: lpg0799

15. Nicotinamide ribonucleotide phosphohydrolase, EC 3.1.3.5
   H2O + beta-nicotinamide D-ribonucleotide ⇌ beta-nicotinamide D-riboside + phosphate  (intracellular)
   Genes: lpg1282 or lpg2677

Genes: lpg0800, lpg0799, lpg0807, lpg1282, lpg2677, lpg1345, lpg0734, lpg0270, lpg0271, lpg2823, lpg0874, lpg0875, lpg0876